Cardiolipin Biosynthesis CL(13:0/a-21:0/i-22:0/24:0) (SMP0196971)

Organism: Homo sapiens
Category: Metabolite Pathway / Metabolic

Description
Cardiolipin (CL) is an important component of the inner mitochondrial membrane where it constitutes about 20% of the total lipid composition. It is essential for the optimal function of numerous enzymes that are involved in mitochondrial energy metabolism (Wikipedia). Cardiolipin biosynthesis occurs mainly in the mitochondria, but there also exists an alternative synthesis route for CDP-diacylglycerol that takes place in the endoplasmic reticulum. This second route may supplement this pathway. All membrane-localized enzymes are coloured dark green in the image. First, dihydroxyacetone phosphate (or glycerone phosphate) from glycolysis is used by the cytosolic enzyme glycerol-3-phosphate dehydrogenase [NAD(+)] to synthesize sn-glycerol 3-phosphate. Second, the mitochondrial outer membrane enzyme glycerol-3-phosphate acyltransferase esterifies an acyl-group to the sn-1 position of sn-glycerol 3-phosphate to form 1-acyl-sn-glycerol 3-phosphate (lysophosphatidic acid or LPA). Third, the enzyme 1-acyl-sn-glycerol-3-phosphate acyltransferase converts LPA into phosphatidic acid (PA or 1,2-diacyl-sn-glycerol 3-phosphate) by esterifying an acyl-group to the sn-2 position of the glycerol backbone. PA is then transferred to the inner mitochondrial membrane to continue cardiolipin synthesis. Fourth, magnesium-dependent phosphatidate cytidylyltransferase catalyzes the conversion of PA into CDP-diacylglycerol. Fifth, CDP-diacylglycerol--glycerol-3-phosphate 3-phosphatidyltransferase synthesizes phosphatidylglycerophosphate (PGP). Sixth, phosphatidylglycerophosphatase and protein-tyrosine phosphatase dephosphorylates PGP to form phosphatidylglycerol (PG). Last, cardiolipin synthase catalyzes the synthesis of cardiolipin by transferring a phosphatidyl group from a second CDP-diacylglycerol to PG. It requires a divalent metal cation cofactor.

References
PMID 16678169, PMID 21173190, PMID 22409430, PMID 18238778, PMID 24549054, PMID 7772607, PMID 14702039, PMID 17974005